A KEGG organism pathway
Organism: Actinomyces sp. HMT897 (Prokaryotes > Bacteria > Actinomycetota > Actinomyces)
Derived from the reference map by orthology, which does not show that the pathway is active here.
Only part of this genome's gene assignments is listed here.

[Reaction sequence 1]
1. beta-D-Glucose 6-phosphate <=> D-Glucono-1,5-lactone 6-phosphate. beta-D-Glucose 6-phosphate + NADP+ <=> D-Glucono-1,5-lactone 6-phosphate + NADPH + H+ (R02736, EC 1.1.1.363, 1.1.1.49). Catalysed by glucose-6-phosphate 1-dehydrogenase: JJJ15_00410. Alternatively: beta-D-Glucose 6-phosphate + NAD+ <=> D-Glucono-1,5-lactone 6-phosphate + NADH + H+ (R10907, EC 1.1.1.363). Catalysed by glucose-6-phosphate 1-dehydrogenase: JJJ15_00410.
2. D-Glucono-1,5-lactone 6-phosphate <=> 6-Phospho-D-gluconate. D-Glucono-1,5-lactone 6-phosphate + H2O <=> 6-Phospho-D-gluconate (R02035, EC 3.1.1.31). Catalysed by 6-phosphogluconolactonase: pgl (JJJ15_00400).
3. 6-Phospho-D-gluconate <=> D-Ribulose 5-phosphate. 6-Phospho-D-gluconate + NADP+ <=> D-Ribulose 5-phosphate + CO2 + NADPH + H+ (R01528, EC 1.1.1.44). Catalysed by 6-phosphogluconate dehydrogenase: gndA (JJJ15_00415). Alternatively: 6-Phospho-D-gluconate + NAD+ <=> D-Ribulose 5-phosphate + CO2 + NADH + H+ (R10221, EC 1.1.1.343). Catalysed by 6-phosphogluconate dehydrogenase: gndA.

[Reaction sequence 2]
1. Acetyl-CoA <=> Acetyl phosphate. Acetyl-CoA + Orthophosphate <=> CoA + Acetyl phosphate (R00230, EC 2.3.1.8). Catalysed by phosphate acetyltransferase: pta (JJJ15_10390).
2. Acetyl phosphate <=> Acetate. ATP + Acetate <=> ADP + Acetyl phosphate (R00315, EC 2.7.2.1). Catalysed by acetate kinase: JJJ15_10385.

[Reaction sequence 3 (genes listed for only part of it)]
1. beta-D-Glucose 6-phosphate <=> D-Glucono-1,5-lactone 6-phosphate. Reaction R02736 (JJJ15_00410), as in step 1 of reaction sequence 1. Alternatively: Reaction R10907 (JJJ15_00410), as in step 1 of reaction sequence 1.
2. D-Glucono-1,5-lactone 6-phosphate <=> 6-Phospho-D-gluconate. Reaction R02035 (pgl), as in step 2 of reaction sequence 1.
3. 6-Phospho-D-gluconate <=> D-Ribulose 5-phosphate. Reaction R01528 (gndA), as in step 3 of reaction sequence 1. Alternatively: Reaction R10221 (gndA), as in step 3 of reaction sequence 1.
4. D-Ribulose 5-phosphate <=> D-Xylulose 5-phosphate (R01529, EC 5.1.3.1). Catalysed by ribulose-phosphate 3-epimerase: rpe (JJJ15_00885).
5. From the product of step 3: D-Ribulose 5-phosphate <=> D-Ribose 5-phosphate. D-Ribose 5-phosphate <=> D-Ribulose 5-phosphate (R01056, EC 5.3.1.6). Catalysed by ribose 5-phosphate isomerase B: JJJ15_08540, JJJ15_10710, JJJ15_11890.
6. D-Ribose 5-phosphate + D-Xylulose 5-phosphate <=> Sedoheptulose 7-phosphate + D-Glyceraldehyde 3-phosphate. Sedoheptulose 7-phosphate + D-Glyceraldehyde 3-phosphate <=> D-Ribose 5-phosphate + D-Xylulose 5-phosphate (R01641, EC 2.2.1.1). Catalysed by transketolase: JJJ15_03965.
7. Sedoheptulose 7-phosphate + D-Glyceraldehyde 3-phosphate <=> D-Erythrose 4-phosphate + D-Fructose 6-phosphate. Reaction R08575.
8. D-Erythrose 4-phosphate + D-Xylulose 5-phosphate <=> D-Fructose 6-phosphate + D-Glyceraldehyde 3-phosphate. D-Fructose 6-phosphate + D-Glyceraldehyde 3-phosphate <=> D-Erythrose 4-phosphate + D-Xylulose 5-phosphate (R01067, EC 2.2.1.1). Catalysed by transketolase: JJJ15_03965.
9. D-Fructose 6-phosphate <=> alpha-D-Glucose 6-phosphate. alpha-D-Glucose 6-phosphate <=> D-Fructose 6-phosphate (R13199, EC 5.3.1.9). Catalysed by glucose-6-phosphate isomerase: pgi (JJJ15_00355).
10. alpha-D-Glucose 6-phosphate <=> beta-D-Glucose 6-phosphate (R02739, EC 5.1.3.15, 5.3.1.9). Catalysed by glucose-6-phosphate 1-epimerase: JJJ15_01295; glucose-6-phosphate isomerase: pgi.

[Reaction sequence 4 (genes listed for only part of it)]
1. CO2 + D-Ribulose 1,5-bisphosphate <=> 3-Phospho-D-glycerate. Reaction R00024.
2. 3-Phospho-D-glycerate <=> 3-Phospho-D-glyceroyl phosphate. ATP + 3-Phospho-D-glycerate <=> ADP + 3-Phospho-D-glyceroyl phosphate (R01512, EC 2.7.2.3). Catalysed by phosphoglycerate kinase: JJJ15_00725.
3. 3-Phospho-D-glyceroyl phosphate <=> D-Glyceraldehyde 3-phosphate. D-Glyceraldehyde 3-phosphate + Orthophosphate + NAD+ <=> 3-Phospho-D-glyceroyl phosphate + NADH + H+ (R01061, EC 1.2.1.12). Catalysed by glyceraldehyde 3-phosphate dehydrogenase (phosphorylating): gap (JJJ15_00730).
4. D-Glyceraldehyde 3-phosphate <=> Glycerone phosphate (R01015, EC 5.3.1.1). Catalysed by triosephosphate isomerase (TIM): JJJ15_00720.
5. D-Glyceraldehyde 3-phosphate + Glycerone phosphate <=> D-Fructose 1,6-bisphosphate. D-Fructose 1,6-bisphosphate <=> Glycerone phosphate + D-Glyceraldehyde 3-phosphate (R01068, EC 4.1.2.13). Catalysed by fructose-bisphosphate aldolase, class I: JJJ15_03060; fructose-bisphosphate aldolase, class II: fbaA (JJJ15_08840).
6. D-Fructose 1,6-bisphosphate <=> D-Fructose 6-phosphate. Reaction R00762.
7. D-Fructose 6-phosphate + D-Glyceraldehyde 3-phosphate <=> D-Erythrose 4-phosphate + D-Xylulose 5-phosphate. Reaction R01067 (JJJ15_03965), as in step 8 of reaction sequence 3.
8. D-Erythrose 4-phosphate + Glycerone phosphate <=> Sedoheptulose 1,7-bisphosphate. Sedoheptulose 1,7-bisphosphate <=> Glycerone phosphate + D-Erythrose 4-phosphate (R01829, EC 4.1.2.13). Catalysed by fructose-bisphosphate aldolase, class I: JJJ15_03060; fructose-bisphosphate aldolase, class II: fbaA.
9. From the product of step 7: D-Erythrose 4-phosphate + D-Fructose 6-phosphate <=> Sedoheptulose 7-phosphate + D-Glyceraldehyde 3-phosphate. Reaction R08575.
10. From the product of step 8: Sedoheptulose 1,7-bisphosphate <=> Sedoheptulose 7-phosphate. Reaction R01845.
11. Sedoheptulose 7-phosphate + D-Glyceraldehyde 3-phosphate <=> D-Ribose 5-phosphate + D-Xylulose 5-phosphate. Reaction R01641 (JJJ15_03965), as in step 6 of reaction sequence 3.
12. D-Ribose 5-phosphate <=> D-Ribulose 5-phosphate. Reaction R01056 (JJJ15_08540, JJJ15_10710, JJJ15_11890), as in step 5 of reaction sequence 3.
13. From the product of step 11: D-Xylulose 5-phosphate <=> D-Ribulose 5-phosphate. Reaction R01529 (rpe), as in step 4 of reaction sequence 3.
14. D-Ribulose 5-phosphate <=> D-Ribulose 1,5-bisphosphate. Reaction R01523.

[Reaction sequence 5 (genes listed for only part of it)]
1. Acetyl-CoA <=> Pyruvate. Reaction R01196 or R10866.
2. Pyruvate <=> Phosphoenolpyruvate. ATP + Pyruvate + Orthophosphate <=> AMP + Phosphoenolpyruvate + Diphosphate (R00206, EC 2.7.9.1). Catalysed by pyruvate, orthophosphate dikinase: JJJ15_10235.
3. Phosphoenolpyruvate <=> Oxaloacetate. Reaction R00345.
4. Oxaloacetate <=> (S)-Malate. (S)-Malate + NAD+ <=> Oxaloacetate + NADH + H+ (R00342, EC 1.1.1.37). Catalysed by malate dehydrogenase: JJJ15_11670.
5. (S)-Malate <=> Fumarate. (S)-Malate <=> Fumarate + H2O (R01082, EC 4.2.1.2). Catalysed by fumarate hydratase, class II: fumC (JJJ15_03430).
6. Fumarate <=> Succinate. Quinone + Succinate <=> Hydroquinone + Fumarate (R02164, EC 1.3.5.1). Catalysed by succinate dehydrogenase flavoprotein subunit: JJJ15_04075; succinate dehydrogenase iron-sulfur subunit: JJJ15_04070.
7. Succinate <=> Succinyl-CoA. ATP + Succinate + CoA <=> ADP + Orthophosphate + Succinyl-CoA (R00405, EC 6.2.1.5). Catalysed by succinyl-CoA synthetase alpha subunit: sucD (JJJ15_11620); succinyl-CoA synthetase beta subunit: sucC (JJJ15_11615).
8. Succinyl-CoA <=> 2-Oxoglutarate. Reaction R01197.
9. 2-Oxoglutarate <=> Isocitrate. Isocitrate + NADP+ <=> 2-Oxoglutarate + CO2 + NADPH + H+ (R00267, EC 1.1.1.42). Catalysed by isocitrate dehydrogenase: JJJ15_11185.
10. Isocitrate <=> cis-Aconitate. Isocitrate <=> cis-Aconitate + H2O (R01900, EC 4.2.1.3). Catalysed by aconitate hydratase A / 2-methylisocitrate dehydratase: acnA (JJJ15_00595).
11. cis-Aconitate <=> Citrate. Citrate <=> cis-Aconitate + H2O (R01325, EC 4.2.1.3). Catalysed by aconitate hydratase A / 2-methylisocitrate dehydratase: acnA.
12. Citrate <=> (3S)-Citryl-CoA. Reaction R01322.
13. (3S)-Citryl-CoA <=> Oxaloacetate + Acetyl-CoA. Reaction R00354.

[Reaction sequence 6 (genes listed for only part of it)]
1. Nitrate <=> Nitrite. Nitrite + Acceptor + H2O <=> Nitrate + Reduced acceptor (R00798, EC 1.7.99.-). Catalysed by nitrate reductase / nitrite oxidoreductase, alpha subunit: JJJ15_02755; nitrate reductase / nitrite oxidoreductase, beta subunit: narH (JJJ15_02760); nitrate reductase gamma subunit: narI (JJJ15_02770).
2. Nitrite <=> Nitric oxide. Nitric oxide + H2O + Ferricytochrome c <=> Nitrite + Ferrocytochrome c + H+ (R00783, EC 1.7.2.1). Catalysed by nitrite reductase (NO-forming): JJJ15_02700. Alternatively: Nitric oxide + H2O + Oxidized azurin <=> Nitrite + Reduced azurin + H+ (R00785, EC 1.7.2.1). Catalysed by nitrite reductase (NO-forming): JJJ15_02700.
3. Nitric oxide <=> Nitrous oxide. Reaction R00294.
4. Nitrous oxide <=> Nitrogen. Reaction R02804.

[Further reactions]
Acetyl-CoA <=> Malonyl-CoA. ATP + Acetyl-CoA + HCO3- <=> ADP + Orthophosphate + Malonyl-CoA (R00742, EC 6.4.1.2). Catalysed by acetyl-CoA/propionyl-CoA/long-chain acyl-CoA carboxylase, biotin carboxylase, biotin carboxyl carrier protein: JJJ15_00865.
Propanoyl-CoA <=> (S)-Methylmalonyl-CoA. ATP + Propanoyl-CoA + HCO3- <=> ADP + Orthophosphate + (S)-Methylmalonyl-CoA (R01859, EC 6.4.1.3). Catalysed by propionyl-CoA carboxylase beta subunit: JJJ15_00860; acetyl-CoA/propionyl-CoA/long-chain acyl-CoA carboxylase, biotin carboxylase, biotin carboxyl carrier protein: JJJ15_00865.
Oxaloacetate + Acetyl-CoA <=> Citrate. Citrate + CoA <=> Acetyl-CoA + H2O + Oxaloacetate (R00351, EC 2.3.3.1). Catalysed by citrate synthase: JJJ15_04825.
Isocitrate <=> Oxalosuccinate. Isocitrate + NADP+ <=> Oxalosuccinate + NADPH + H+ (R01899, EC 1.1.1.42). Catalysed by isocitrate dehydrogenase: JJJ15_11185.
Oxalosuccinate <=> 2-Oxoglutarate. Oxalosuccinate <=> 2-Oxoglutarate + CO2 (R00268, EC 1.1.1.42). Catalysed by isocitrate dehydrogenase: JJJ15_11185.
2-Oxoglutarate <=> L-Glutamate. L-Glutamate + NADP+ + H2O <=> 2-Oxoglutarate + Ammonia + NADPH + H+ (R00248, EC 1.4.1.4). Catalysed by glutamate dehydrogenase (NADP+): gdhA (JJJ15_09095).
5-Oxopentanoate <=> Glutarate. 5-Oxopentanoate + NAD+ + H2O <=> Glutarate + NADH + H+ (R02401, EC 1.2.1.20). Catalysed by succinate-semialdehyde dehydrogenase / glutarate-semialdehyde dehydrogenase: JJJ15_12265.
Glycine <=> L-Serine. 5,10-Methylenetetrahydrofolate + Glycine + H2O <=> Tetrahydrofolate + L-Serine (R00945, EC 2.1.2.1). Catalysed by glycine hydroxymethyltransferase: JJJ15_03050.
D-Glycerate <=> 2-Phospho-D-glycerate. D-Glycerate + ATP <=> 2-Phospho-D-glycerate + ADP (R08572, EC 2.7.1.165). Catalysed by glycerate 2-kinase: JJJ15_00840, JJJ15_12735.
2-Phospho-D-glycerate <=> Phosphoenolpyruvate. 2-Phospho-D-glycerate <=> Phosphoenolpyruvate + H2O (R00658, EC 4.2.1.11). Catalysed by enolase 1/2/3: eno (JJJ15_08040).
Formate + Tetrahydrofolate <=> 10-Formyltetrahydrofolate. Tetrahydrofolate + Formate + ATP <=> ADP + Orthophosphate + 10-Formyltetrahydrofolate (R00943, EC 6.3.4.3). Catalysed by formate--tetrahydrofolate ligase: JJJ15_11885.
10-Formyltetrahydrofolate <=> 5,10-Methenyltetrahydrofolate. 5,10-Methenyltetrahydrofolate + H2O <=> 10-Formyltetrahydrofolate + H+ (R01655, EC 3.5.4.9). Catalysed by methylenetetrahydrofolate dehydrogenase (NADP+) / methenyltetrahydrofolate cyclohydrolase: JJJ15_03045.
5,10-Methenyltetrahydrofolate <=> 5,10-Methylenetetrahydrofolate. 5,10-Methylenetetrahydrofolate + NADP+ <=> 5,10-Methenyltetrahydrofolate + NADPH (R01220, EC 1.5.1.5). Catalysed by methylenetetrahydrofolate dehydrogenase (NADP+) / methenyltetrahydrofolate cyclohydrolase: JJJ15_03045.
5,10-Methylenetetrahydrofolate <=> 5-Methyltetrahydrofolate. 5-Methyltetrahydrofolate + NAD+ <=> 5,10-Methylenetetrahydrofolate + NADH + H+ (R07168, EC 1.5.1.54). Catalysed by methylenetetrahydrofolate reductase (NADH): JJJ15_09270.
(2R)-3-Sulfolactate <=> 3-Sulfopyruvate. (2R)-3-Sulfolactate + NAD+ <=> 3-Sulfopyruvate + NADH + H+ (R07136, EC 1.1.1.37). Catalysed by malate dehydrogenase: JJJ15_11670.
L-Aspartate <=> 4-Phospho-L-aspartate. ATP + L-Aspartate <=> ADP + 4-Phospho-L-aspartate (R00480, EC 2.7.2.4). Catalysed by aspartate kinase: JJJ15_05630.
4-Phospho-L-aspartate <=> L-Aspartate 4-semialdehyde. L-Aspartate 4-semialdehyde + Orthophosphate + NADP+ <=> 4-Phospho-L-aspartate + NADPH + H+ (R02291, EC 1.2.1.11). Catalysed by aspartate-semialdehyde dehydrogenase: JJJ15_05635.
D-Fructose 6-phosphate <=> D-Fructose 1,6-bisphosphate. ATP + D-Fructose 6-phosphate <=> ADP + D-Fructose 1,6-bisphosphate (R00756, EC 2.7.1.11). Catalysed by 6-phosphofructokinase 1: JJJ15_11490; ATP-dependent phosphofructokinase / diphosphate-dependent phosphofructokinase: JJJ15_00495.
Nitrate <=> Nitrite. Nitrate + Hydroquinone <=> Nitrite + Quinone + H2O (R09497, EC 1.7.5.1). Catalysed by nitrate reductase / nitrite oxidoreductase, alpha subunit: JJJ15_02755; nitrate reductase / nitrite oxidoreductase, beta subunit: narH; nitrate reductase gamma subunit: narI.
(Z)-But-2-ene-1,2,3-tricarboxylate <=> (2S,3R)-3-Hydroxybutane-1,2,3-tricarboxylate. (2S,3R)-3-Hydroxybutane-1,2,3-tricarboxylate <=> (Z)-But-2-ene-1,2,3-tricarboxylate + H2O (R04425, EC 4.2.1.99). Catalysed by aconitate hydratase A / 2-methylisocitrate dehydratase: acnA.
Pyruvate <=> Phosphoenolpyruvate. ATP + Pyruvate <=> ADP + Phosphoenolpyruvate (R00200, EC 2.7.1.40). Catalysed by pyruvate kinase: pyk (JJJ15_01170).
Pyruvate <=> Acetyl-CoA. Pyruvate + CoA + NAD+ <=> Acetyl-CoA + CO2 + NADH + H+ (R00209, EC 1.2.1.104). Catalysed by pyruvate dehydrogenase E1 component: aceE (JJJ15_01830); dihydrolipoyl dehydrogenase: lpdA (JJJ15_01390); pyruvate dehydrogenase E2 component (dihydrolipoyllysine-residue acetyltransferase): sucB (JJJ15_01395).
Pyruvate <=> Acetyl-CoA. Acetyl-CoA + Formate <=> CoA + Pyruvate (R00212, EC 2.3.1.54). Catalysed by formate C-acetyltransferase: JJJ15_01360.
Succinate semialdehyde <=> Succinate. Succinate semialdehyde + NAD+ + H2O <=> Succinate + NADH + H+ (R00713, EC 1.2.1.16). Catalysed by succinate-semialdehyde dehydrogenase / glutarate-semialdehyde dehydrogenase: JJJ15_12265.
Succinate semialdehyde <=> Succinate. Succinate semialdehyde + NADP+ + H2O <=> Succinate + NADPH + H+ (R00714, EC 1.2.1.16, 1.2.1.79). Catalysed by succinate-semialdehyde dehydrogenase / glutarate-semialdehyde dehydrogenase: JJJ15_12265.
Oxaloacetate <=> Phosphoenolpyruvate. GTP + Oxaloacetate <=> GDP + Phosphoenolpyruvate + CO2 (R00431, EC 4.1.1.32). Catalysed by phosphoenolpyruvate carboxykinase (GTP): JJJ15_08950, JJJ15_11475.
Oxaloacetate <=> Phosphoenolpyruvate. ITP + Oxaloacetate <=> IDP + Phosphoenolpyruvate + CO2 (R00726, EC 4.1.1.32). Catalysed by phosphoenolpyruvate carboxykinase (GTP): JJJ15_08950, JJJ15_11475.
2-Oxoglutarate <=> Succinyl-CoA. 2-Oxoglutarate + CoA + NAD+ <=> Succinyl-CoA + CO2 + NADH + H+ (R08549, EC 1.2.1.105). Catalysed by dihydrolipoyl dehydrogenase: lpdA; multifunctional 2-oxoglutarate metabolism enzyme: JJJ15_11230.
L-Glutamate <=> L-Glutamyl-tRNA(Glu). tRNA(Glu) + L-Glutamate + ATP <=> L-Glutamyl-tRNA(Glu) + Diphosphate + AMP (R05578, EC 6.1.1.17). Catalysed by glutamyl-tRNA synthetase: JJJ15_02530.
3-Phospho-D-glycerate <=> 3-Phosphonooxypyruvate. 3-Phospho-D-glycerate + NAD+ <=> 3-Phosphonooxypyruvate + NADH + H+ (R01513, EC 1.1.1.95). Catalysed by D-3-phosphoglycerate dehydrogenase / 2-oxoglutarate reductase: JJJ15_06830.
D-Fructose 6-phosphate <=> D-Fructose 1,6-bisphosphate. Diphosphate + D-Fructose 6-phosphate <=> Orthophosphate + D-Fructose 1,6-bisphosphate (R00764, EC 2.7.1.90). Catalysed by diphosphate-dependent phosphofructokinase: JJJ15_00315; ATP-dependent phosphofructokinase / diphosphate-dependent phosphofructokinase: JJJ15_00495.
D-Ribose 5-phosphate <=> 5-Phospho-alpha-D-ribose 1-diphosphate. ATP + D-Ribose 5-phosphate <=> AMP + 5-Phospho-alpha-D-ribose 1-diphosphate (R01049, EC 2.7.6.1). Catalysed by ribose-phosphate pyrophosphokinase: JJJ15_06175.
L-Serine <=> O-Acetyl-L-serine. L-Serine + Acetyl-CoA <=> O-Acetyl-L-serine + CoA (R00586, EC 2.3.1.30). Catalysed by serine O-acetyltransferase: cysE (JJJ15_10730).
Hydrogen sulfide + O-Acetyl-L-serine <=> Acetate + L-Cysteine. O-Acetyl-L-serine + Hydrogen sulfide <=> L-Cysteine + Acetate (R00897, EC 2.5.1.47). Catalysed by cysteine synthase: cysK (JJJ15_10735).
L-Serine <=> 5,10-Methylenetetrahydromethanopterin. L-Serine + 5,6,7,8-Tetrahydromethanopterin <=> 5,10-Methylenetetrahydromethanopterin + Glycine + H2O (R09099, EC 2.1.2.1). Catalysed by glycine hydroxymethyltransferase: JJJ15_03050.
2-Phospho-D-glycerate <=> 3-Phospho-D-glycerate (R01518, EC 5.4.2.11). Catalysed by 2,3-bisphosphoglycerate-dependent phosphoglycerate mutase: JJJ15_08035.
alpha-D-Glucose 6-phosphate <=> beta-D-Fructose 6-phosphate (R02740, EC 5.3.1.9). Catalysed by glucose-6-phosphate isomerase: pgi.
L-Aspartate 4-semialdehyde <=> (2S,4S)-4-Hydroxy-2,3,4,5-tetrahydrodipicolinate. L-Aspartate 4-semialdehyde + Pyruvate <=> (2S,4S)-4-Hydroxy-2,3,4,5-tetrahydrodipicolinate + H2O (R10147, EC 4.3.3.7). Catalysed by 4-hydroxy-tetrahydrodipicolinate synthase: JJJ15_11025, dapA (JJJ15_12080).
Ammonia <=> L-Glutamine. ATP + L-Glutamate + Ammonia <=> ADP + Orthophosphate + L-Glutamine (R00253, EC 6.3.1.2). Catalysed by glutamine synthetase: glnA (JJJ15_01440), glnA (JJJ15_01470), JJJ15_05980.
O-Succinyl-L-homoserine + Hydrogen sulfide <=> L-Homocysteine + Succinate (R01288, EC 2.5.1.48). Catalysed by cystathionine gamma-synthase: JJJ15_06150.
Carbamoyl phosphate <=> Ammonia + CO2. ATP + Ammonia + HCO3- <=> ADP + Carbamoyl phosphate + H2O (R00150, EC 2.7.2.2). Catalysed by carbamate kinase: JJJ15_02680.
D-Glucose 1-phosphate <=> UDP-glucose. UTP + D-Glucose 1-phosphate <=> Diphosphate + UDP-glucose (R00289, EC 2.7.7.9). Catalysed by UTP--glucose-1-phosphate uridylyltransferase: JJJ15_00805.
UDP-glucose <=> UDP-glucuronate. UDP-glucose + H2O + 2 NAD+ <=> UDP-glucuronate + 2 NADH + 2 H+ (R00286, EC 1.1.1.22). Catalysed by UDPglucose 6-dehydrogenase: JJJ15_02330.
O-Phospho-L-serine <=> L-Serine. O-Phospho-L-serine + H2O <=> L-Serine + Orthophosphate (R00582, EC 3.1.3.3). Catalysed by phosphoserine phosphatase: serB (JJJ15_00230).
D-Fructose 1-phosphate <=> Glycerone phosphate. D-Fructose 1-phosphate <=> Glycerone phosphate + D-Glyceraldehyde (R02568, EC 4.1.2.13). Catalysed by fructose-bisphosphate aldolase, class I: JJJ15_03060; fructose-bisphosphate aldolase, class II: fbaA.
alpha-D-Glucose <=> beta-D-Glucose (R01602, EC 5.1.3.3). Catalysed by aldose 1-epimerase: JJJ15_03830.
beta-D-Glucose <=> beta-D-Glucose 6-phosphate. ATP + beta-D-Glucose <=> ADP + beta-D-Glucose 6-phosphate (R01600, EC 2.7.1.2). Catalysed by glucokinase: JJJ15_07145, JJJ15_11030.
beta-D-Glucose <=> beta-D-Glucose 6-phosphate. Polyphosphate + beta-D-Glucose <=> Polyphosphate + beta-D-Glucose 6-phosphate (R02187, EC 2.7.1.63). Catalysed by polyphosphate glucokinase: JJJ15_04185, JJJ15_08670.
alpha-D-Glucose <=> alpha-D-Glucose 6-phosphate. ATP + alpha-D-Glucose <=> ADP + alpha-D-Glucose 6-phosphate (R01786, EC 2.7.1.2). Catalysed by glucokinase: JJJ15_07145, JJJ15_11030.
alpha-D-Glucose <=> alpha-D-Glucose 6-phosphate. Polyphosphate + alpha-D-Glucose <=> Polyphosphate + alpha-D-Glucose 6-phosphate (R02189, EC 2.7.1.63). Catalysed by polyphosphate glucokinase: JJJ15_04185, JJJ15_08670.
D-Glucose 1-phosphate <=> alpha-D-Glucose 6-phosphate (R00959, EC 5.4.2.2). Catalysed by phosphoglucomutase: JJJ15_06635.
Benzoyl phosphate <=> Benzoate. Benzoyl phosphate + H2O <=> Benzoate + Orthophosphate (R01421, EC 3.6.1.7). Catalysed by acylphosphatase: JJJ15_02695.
L-Homoserine <=> O-Phospho-L-homoserine. ATP + L-Homoserine <=> ADP + O-Phospho-L-homoserine (R01771, EC 2.7.1.39). Catalysed by homoserine kinase: JJJ15_11335.
O-Phospho-L-homoserine <=> L-Threonine. O-Phospho-L-homoserine + H2O <=> L-Threonine + Orthophosphate (R01466, EC 4.2.3.1). Catalysed by threonine synthase: thrC (JJJ15_06895).
L-Homoserine <=> L-Aspartate 4-semialdehyde. L-Homoserine + NAD+ <=> L-Aspartate 4-semialdehyde + NADH + H+ (R01773, EC 1.1.1.3). Catalysed by homoserine dehydrogenase: JJJ15_11330.
L-Homoserine <=> L-Aspartate 4-semialdehyde. L-Homoserine + NADP+ <=> L-Aspartate 4-semialdehyde + NADPH + H+ (R01775, EC 1.1.1.3). Catalysed by homoserine dehydrogenase: JJJ15_11330.
L-Homoserine <=> O-Succinyl-L-homoserine. Succinyl-CoA + L-Homoserine <=> CoA + O-Succinyl-L-homoserine (R01777, EC 2.3.1.46). Catalysed by homoserine O-acetyltransferase/O-succinyltransferase: JJJ15_09295.
(S)-Lactate <=> Pyruvate. (S)-Lactate + NAD+ <=> Pyruvate + NADH + H+ (R00703, EC 1.1.1.27). Catalysed by L-lactate dehydrogenase: JJJ15_02405.
N-Succinyl-LL-2,6-diaminoheptanedioate <=> LL-2,6-Diaminoheptanedioate. N-Succinyl-LL-2,6-diaminoheptanedioate + H2O <=> Succinate + LL-2,6-Diaminoheptanedioate (R02734, EC 3.5.1.18). Catalysed by succinyl-diaminopimelate desuccinylase: dapE (JJJ15_09770).
LL-2,6-Diaminoheptanedioate <=> meso-2,6-Diaminoheptanedioate (R02735, EC 5.1.1.7). Catalysed by diaminopimelate epimerase: dapF (JJJ15_12025).
meso-2,6-Diaminoheptanedioate <=> L-Lysine. meso-2,6-Diaminoheptanedioate <=> L-Lysine + CO2 (R00451, EC 4.1.1.20). Catalysed by diaminopimelate decarboxylase: lysA (JJJ15_11310).
D-Fructose <=> D-Fructose 1-phosphate. Protein N(pi)-phospho-L-histidine + D-Fructose <=> Protein histidine + D-Fructose 1-phosphate (R03232, EC 2.7.1.202). Catalysed by fructose PTS system EIIBC or EIIC component: JJJ15_09110.
D-Allose 6-phosphate <=> D-Allulose 6-phosphate (R09030, EC 5.3.1.6). Catalysed by ribose 5-phosphate isomerase B: JJJ15_08540, JJJ15_10710, JJJ15_11890.
O-Phospho-L-serine <=> 3-Phosphonooxypyruvate. O-Phospho-L-serine + 2-Oxoglutarate <=> 3-Phosphonooxypyruvate + L-Glutamate (R04173, EC 2.6.1.52). Catalysed by phosphoserine aminotransferase: serC (JJJ15_06835).
2,3,4,5-Tetrahydrodipicolinate <=> (2S,4S)-4-Hydroxy-2,3,4,5-tetrahydrodipicolinate. 2,3,4,5-Tetrahydrodipicolinate + NAD+ + H2O <=> (2S,4S)-4-Hydroxy-2,3,4,5-tetrahydrodipicolinate + NADH + H+ (R04198, EC 1.17.1.8). Catalysed by 4-hydroxy-tetrahydrodipicolinate reductase: JJJ15_02430.
2,3,4,5-Tetrahydrodipicolinate <=> (2S,4S)-4-Hydroxy-2,3,4,5-tetrahydrodipicolinate. 2,3,4,5-Tetrahydrodipicolinate + NADP+ + H2O <=> (2S,4S)-4-Hydroxy-2,3,4,5-tetrahydrodipicolinate + NADPH + H+ (R04199, EC 1.17.1.8). Catalysed by 4-hydroxy-tetrahydrodipicolinate reductase: JJJ15_02430.
2,3,4,5-Tetrahydrodipicolinate <=> N-Succinyl-2-L-amino-6-oxoheptanedioate. Succinyl-CoA + 2,3,4,5-Tetrahydrodipicolinate + H2O <=> CoA + N-Succinyl-2-L-amino-6-oxoheptanedioate (R04365, EC 2.3.1.117). Catalysed by 2,3,4,5-tetrahydropyridine-2,6-dicarboxylate N-succinyltransferase: dapD (JJJ15_04815).
N-Succinyl-LL-2,6-diaminoheptanedioate <=> N-Succinyl-2-L-amino-6-oxoheptanedioate. N-Succinyl-LL-2,6-diaminoheptanedioate + 2-Oxoglutarate <=> N-Succinyl-2-L-amino-6-oxoheptanedioate + L-Glutamate (R04475, EC 2.6.1.17). Catalysed by acetylornithine/N-succinyldiaminopimelate aminotransferase: JJJ15_12525.

Name of this pathway: Microbial metabolism in diverse environments - Actinomyces sp. HMT897
KEGG pathway acth01120
Class: Pathway map

[Modules complete in this genome]
Pentose phosphate pathway, oxidative phase, glucose-6P => ribulose-5P (M00006)
Phosphate acetyltransferase-acetate kinase pathway, acetyl-CoA => acetate (M00579)
